2702.445 (emmamglass/bacterialvaginosis_interactions): Streptomycin biosynthesis
Organism: Gardnerella vaginalis
6 reactions and 8 genes.
The model file names no subsystems; reactions are grouped by the subsystem or pathway that their identifiers have in BiGG, VMH, KEGG or MetaCyc, so a group may be only a fragment of its pathway.
Identifiers like gvg:HMPREF0421_20897 are KEGG genes, often of other species, which seem to stand in for this genome's matching genes.

- D-Glucose + ATP ⇌ D-glucose-6-phosphate + ADP + H+ in the cytosol. Hexokinase (EC 2.7.1.1, 2.7.1.2), encoded by gvg:HMPREF0421_20897 or pmo:Pmob_0855 or gvg:HMPREF0421_20174.
- 6-O-phosphonato-alpha-D-glucopyranose → Inositol 3-phosphate in the cytosol. 1D-myo-inositol-3-phosphate lyase (isomerizing) (EC 5.5.1.4), encoded by gvh:HMPREF9231_1287.
- Inositol 3-phosphate + H2O → Phosphate + L-Inositol in the cytosol. Myo-Inositol-1(Or 4)-Monophosphatase (EC 3.1.3.25), encoded by gvg:HMPREF0421_20796.
- TTP + Glucose-1-phosphate ⇌ dTDPglucose + PPi in the cytosol. Dttp:Alpha-D-Glucose-1-Phosphate Thymidylyltransferase (EC 2.7.7.24), encoded by gvg:HMPREF0421_20399.
- dTDPglucose → H2O + dTDP-4-oxo-6-deoxy-D-glucose in the cytosol. Dtdp-Glucose 4,6-Dehydratase (EC 4.2.1.46), encoded by gvh:HMPREF9231_1155.
- dTDP-4-oxo-6-deoxy-D-glucose ⇌ dTDP-4-oxo-L-rhamnose in the cytosol. dTDP-4-dehydro-6-deoxy-D-glucose 3,5-epimerase (EC 5.1.3.13), encoded by mhos:CXR34_13810.

Genes: gvg:HMPREF0421_20897, pmo:Pmob_0855, gvg:HMPREF0421_20174, gvg:HMPREF0421_20796, gvh:HMPREF9231_1287, mhos:CXR34_13810, gvg:HMPREF0421_20399, gvh:HMPREF9231_1155